Thiamine metabolism in Staphylococcus epidermidis NIHLM008
Subsystem of AGORA2 Staphylococcus epidermidis NIHLM008, a genome-scale metabolic model of Staphylococcus epidermidis NIHLM008, version 2.01. It holds 13 reactions and 25 genes.

1. Glycine oxidase (GLYO), EC 1.4.3.19
   Glycine + O2 => Hydrogen peroxide + Iminoglycine  (cytosol)
   Genes: 979217.3.1491.peg

2. Thiazole synthase (DXYTST)
   1-deoxy-D-xylulose 5-phosphate + Iminoglycine + Thiocarboxy-[ThiS protein] <=> 2-[(2R,5Z)-2-Carboxy-4-methylthiazol-5(2H)-ylidene]ethyl phosphate + 2 H2O + H+ + [ThiS protein]  (cytosol)
   Genes: 979217.3.1493.peg

3. Glycine oxidase (GLYO1), EC 1.4.3.19, 1.4.3.3
   Glycine + H2O + O2 => glyoxylate + Hydrogen peroxide + Ammonium  (cytosol)
   Genes: WP_002502578.1 or HMPREF9977_RS03900

4. tRNA uracil 4-sulfurtransferase (THII)
   Adenylyl-[ThiS protein] + S-sulfanylcysteine-[IscS protein] + NADPH <=> AMP + HS-[IscS protein] + NADP+ + Thiocarboxy-[ThiS protein]  (cytosol)
   Genes: 979217.3.119_21.peg

5. thiazole phosphate synthesis (THZPSN)
   ATP + L-cysteine + 1-deoxy-D-xylulose 5-phosphate + L-tyrosine => 4-Hydroxy-benzyl alcohol + 4-Methyl-5-(2-phosphoethyl)-thiazole + L-alanine + AMP + CO2 + H2O + H+ + Diphosphate  (cytosol)
   Genes: HMPREF9977_RS03890 and HMPREF9977_RS03895 and HMPREF9977_RS03885 and unknown gene and (HMPREF9977_RS10190 or EQW00_RS06155 or WP_002502478.1) and unknown gene

6. thiamine-phosphate diphosphorylase (TMPPP), EC 2.5.1.3
   2-Methyl-4-amino-5-hydroxymethylpyrimidine diphosphate + 4-Methyl-5-(2-phosphoethyl)-thiazole + H+ => Diphosphate + Thiamin monophosphate  (cytosol)
   Genes: HMPREF9977_RS03905 or HMPREF9977_RS01355

7. thiamine-phosphate kinase (TMPK), EC 2.7.4.16
   ATP + Thiamin monophosphate => ADP + Thiamine diphosphate  (cytosol)
   Genes: WP_002489802.1 or HMPREF9977_RS05745

8. Thiamine-phosphate diphosphorylase (TMPPP_1)
   2-Methyl-4-amino-5-hydroxymethylpyrimidine diphosphate + 4-Methyl-5-[2-(phosphonooxy)ethyl]-1,3-thiazole-2-carboxylate + 2 H+ <=> CO2 + Diphosphate + Thiamin monophosphate  (cytosol)
   Genes: 979217.3.1490_5.peg or 979217.3.2051_5.peg

9. Thiamin Pyrophosphokinase (Ec 2.7.6.2) (TMDPK)
   ATP + Thiamin => AMP + H+ + Thiamine diphosphate  (cytosol)
   Genes: HMPREF9977_RS08260

10. thiaminase (TMN), EC 3.5.99.2
   H2O + Thiamin => 4-Amino-5-hydroxymethyl-2-methylpyrimidine + 4-Methyl-5-(2-hydroxyethyl)-thiazole + H+  (cytosol)
   Genes: HMPREF9977_RS01340 or (HMPREF9977_RS05630 or nagB)

11. hydroxymethylpyrimidine kinase (ATP) (HMPK1), EC 2.7.1.49
   4-Amino-5-hydroxymethyl-2-methylpyrimidine + ATP => 4-Amino-2-methyl-5-phosphomethylpyrimidine + ADP + H+  (cytosol)
   Genes: HMPREF9977_RS01345

12. phosphomethylpyrimidine kinase (PMPK), EC 2.7.4.7
   4-Amino-2-methyl-5-phosphomethylpyrimidine + ATP => 2-Methyl-4-amino-5-hydroxymethylpyrimidine diphosphate + ADP  (cytosol)
   Genes: 979217.3.2053_18.peg

13. hydroxyethylthiazole kinase (HETZK), EC 2.7.1.50
   4-Methyl-5-(2-hydroxyethyl)-thiazole + ATP => 4-Methyl-5-(2-phosphoethyl)-thiazole + ADP + H+  (cytosol)
   Genes: HMPREF9977_RS01350 or WP_001829971.1